One subsystem of 1918507.0 (lanl/friendlyNets), a genome-scale metabolic model of Candidatus Phosphitivorax anaerolimi: 9 reactions and 4 genes.
The model file names no subsystems; reactions are grouped by the subsystem or pathway that their identifiers have in BiGG, VMH, KEGG or MetaCyc, so a group may be only a fragment of its pathway.

reaction | equation | compartment | EC | gene rule | PMID
D-ribulose 5-phosphate formate-lyase (L-3,4-dihydroxybutan-2-one 4-phosphate-forming) | D-Ribulose5-phosphate -> Formate + 3-4-dihydroxy-2-butanone4-phosphate + H+ | cytosol | 4.1.99.12 | MDA3786023.1 | -
5-amino-6-(D-ribitylamino)uracil butanedionetransferase | 4--1-D-Ribitylamino-5-aminouracil + 3-4-dihydroxy-2-butanone4-phosphate -> 6-7-Dimethyl-8--1-D-ribityllumazine + 2 H2O + Phosphate + H+ | cytosol | 2.5.1.78 | MDA3786022.1 | -
6,7-Dimethyl-8-(1-D-ribityl)lumazine:6,7-dimethyl-8-(1-D-ribityl)lumazine 2,3-butanediyltransferase | H+ + 2 6-7-Dimethyl-8--1-D-ribityllumazine -> Riboflavin + 4--1-D-Ribitylamino-5-aminouracil | cytosol | 2.5.1.9 | MDA3786024.1 | -
ATP:riboflavin 5'-phosphotransferase | ATP + Riboflavin -> ADP + FMN + H+ | cytosol | 2.7.1.26 | - | -
ATP:FMN adenylyltransferase | ATP + FMN -> PPi + FAD | cytosol | 2.7.7.2 | - | -
GTP 7,8-8,9-dihydrolase (diphosphate-forming) | 3 H2O + GTP -> 2,5-Diamino-6-(5'-phosphoribosylamino)-4-pyrimidineone + PPi + Formate + 3 H+ | cytosol | 3.5.4.25 | MDA3786023.1 | -
2,5-Diamino-6-hydroxy-4-(5-phosphoribosylamino)-pyrimidine 2-aminohydrolase | H2O + H+ + 2,5-Diamino-6-(5'-phosphoribosylamino)-4-pyrimidineone -> 5-Amino-6--5-phosphoribosylaminouracil + NH3 | cytosol | 3.5.4.26 | MDA3786158.1 | -
5-amino-6-(5-phosphoribitylamino)uracil:NADP+ 1'-oxidoreductase | 5-Amino-6--5-phosphoribitylaminouracil + NADP <-> NADPH + H+ + 5-Amino-6--5-phosphoribosylaminouracil | cytosol | 1.1.1.193 | MDA3786158.1 | -
2,5-diamino-6-ribitylamino-4(3H)-pyrimidinone 5'-phosphate deaminase | 2,5-diamino-6-ribitylamino-4(3H)-pyrimidinone 5'-phosphate + H2O + H+ -> NH3 + 5-Amino-6--5-phosphoribitylaminouracil | cytosol | 3.5.4.- | MDA3786158.1 | -

Subsystem: Riboflavin metabolism